Lactobacillus parabuchneri DSM 5707 = NBRC 107865 (Tjmoutinho/Lactobacillus): Peptidoglycan biosynthesis
Organism: Lentilactobacillus parabuchneri DSM 5707 = NBRC 107865
7 reactions and 5 genes.
The model file names no subsystems; reactions are grouped by the subsystem or pathway that their identifiers have in BiGG, VMH, KEGG or MetaCyc, so a group may be only a fragment of its pathway.

1. UDP-N-acetylmuramoyl-L-alanyl-D-glutamate:L-lysine gamma-ligase (ADP-forming) (rxn02009_c), EC 6.3.2.7
   ATP + L-Lysine + UDP-N-acetylmuramoyl-L-alanyl-D-glutamate ⇌ ADP + Phosphate + H+ + UDP-N-acetylmuramoyl-L-alanyl-D-glutamyl-L-lysine  (cytosol)
   Genes: 1423784_._4_._peg_._397

2. Undecaprenyl-diphosphate phosphohydrolase (rxn03901_c), EC 3.6.1.27
   H2O + Bactoprenyl diphosphate → Phosphate + 2 H+ + Undecaprenylphosphate  (cytosol)
   Genes: 1423784_._4_._peg_._1075

3. UDPMurAc(oyl-L-Ala-D-gamma-Glu-L-Lys-D-Ala-D-Ala):undecaprenyl-phosphate phospho-N-acetylmuramoyl-pentapeptide-transferase (rxn03903_c), EC 2.7.8.13
   Undecaprenylphosphate + UDPMurAc(oyl-L-Ala-D-gamma-Glu-L-Lys-D-Ala-D-Ala) ⇌ UMP + MurAc(oyl-L-Ala-D-gamma-Glu-L-Lys-D-Ala-D-Ala)-diphospho- undecaprenol  (cytosol)
   Genes: 1423784_._4_._peg_._2271

4. UDP-N-acetylmuramoyl-L-alanyl-gamma-D-glutamyl-meso-2,6-diaminopimeloyl-D-alanyl-D-alanine:undecaprenyl-phosphate phospho-N-acetylmuramoyl-pentapeptide-transferase (rxn03904_c), EC 2.7.8.13
   Undecaprenylphosphate + UDP-N-acetylmuramoyl-L-alanyl-D-glutamyl-6-carboxy-L-lysyl-D-alanyl- D-alanine ⇌ UMP + Undecaprenyl-diphospho-N-acetylmuramoyl-L-alanyl-D-glutamyl-meso-2-6-diaminopimeloyl-D-alanyl-D-alanine  (cytosol)
   Genes: 1423784_._4_._peg_._2271

5. UDP-N-acetyl-D-glucosamine:undecaprenyl-diphospho-N-acetylmuramoyl-L-alanyl-gamma-D-glutamyl-meso-2,6-diaminopimeloyl-D-alanyl-D-alanine 4-beta-N-acetylglucosaminlytransferase (rxn03408_c), EC 2.4.1.227
   UDP-N-acetylglucosamine + Undecaprenyl-diphospho-N-acetylmuramoyl-L-alanyl-D-glutamyl-meso-2-6-diaminopimeloyl-D-alanyl-D-alanine ⇌ UDP + Undecaprenyl-diphospho-N-acetylmuramoyl--N-acetylglucosamine-L-ala-D-glu-meso-2-6-diaminopimeloyl-D-ala-D-ala  (cytosol)
   Genes: 1423784_._4_._peg_._2269

6. UDP-N-acetyl-D-glucosamine:N-acetyl-alpha-D-muramyl(oyl-L-Ala-gamma-D-Glu-L-Lys-D-Ala-D-Ala)-diphosphoundecaprenol 4-beta-N-acetylglucosaminlytransferase (rxn03933_c), EC 2.4.1.227
   UDP-N-acetylglucosamine + MurAc(oyl-L-Ala-D-gamma-Glu-L-Lys-D-Ala-D-Ala)-diphospho- undecaprenol ⇌ UDP + Undecaprenyl-diphospho-N-acetylmuramoyl-(N-acetylglucosamine)-L-alanyl-gamma-D-glutamyl-L-lysyl-D-alanyl-D-alanine  (cytosol)
   Genes: 1423784_._4_._peg_._2269

7. Undecaprenyl-diphospho-N-acetylmuramoyl-(N-acetylglucosamine)-L-alanyl-gamma-D-glutamyl-L-lysyl-D-alanyl-D-alanine:ammonia ligase (ADP-forming) (rxn03407_c), EC 6.3.5.-
   ATP + NH3 + Undecaprenyl-diphospho-N-acetylmuramoyl-(N-acetylglucosamine)-L-alanyl-gamma-D-glutamyl-L-lysyl-D-alanyl-D-alanine → ADP + Phosphate + H+ + Undecaprenyl-diphospho-N-acetylmuramoyl-(N-acetylglucosamine)-L-alanyl-D-isoglutaminyl-L-lysyl-D-alanyl-D-alanine  (cytosol)
   Genes: 1423784_._4_._peg_._388